# De Novo Triacylglycerol Biosynthesis TG(i-24:0/12:0/i-15:0) (SMP0111689, PW112732)

Organism: Bos taurus
Category: Metabolite Pathway / Metabolic
Propagated by homology from SMP0042500

## Reactions and transport
1. NADH + Dihydroxyacetone phosphate + Hydrogen Ion => NAD + Glycerol 3-phosphate; catalysed by Glycerol-3-phosphate dehydrogenase [NAD(+)], cytoplasmic (GPD1)
2. Isotetracosanoyl-CoA + Glycerol 3-phosphate => Coenzyme A + LPA(i-24:0/0:0); catalysed by Dihydroxyacetone phosphate acyltransferase (GNPAT)
3. Transport: LPA(i-24:0/0:0) [Mitochondrial Outer Membrane] => LPA(i-24:0/0:0) [Endoplasmic Reticulum Membrane]
4. Lauroyl-CoA + LPA(i-24:0/0:0) => Coenzyme A + PA(i-24:0/12:0); catalysed by 1-acyl-sn-glycerol-3-phosphate acyltransferase alpha (AGPAT1)
5. Water + PA(i-24:0/12:0) => DG(i-24:0/12:0/0:0) + Phosphate; catalysed by Lipin 1 (LPIN1)
6. Isopentadecanoyl-CoA + DG(i-24:0/12:0/0:0) => Coenzyme A + TG(i-24:0/12:0/i-15:0); catalysed by Diacylglycerol O-acyltransferase 1 (DGAT1)

## Linked pathways
Glycolysis via Dihydroxyacetone phosphate

## Proteins
Glycerol-3-phosphate dehydrogenase [NAD(+)], cytoplasmic (GPD1, Q5EA88); Dihydroxyacetone phosphate acyltransferase (GNPAT, A4IF87); Lipin 1 (LPIN1, E1BPE8); Diacylglycerol O-acyltransferase 1 (DGAT1, Q8MK44); 1-acyl-sn-glycerol-3-phosphate acyltransferase alpha (AGPAT1, Q95JH2)

## Metabolites
Coenzyme A; DG(i-24:0/12:0/0:0); Dihydroxyacetone phosphate; Glycerol 3-phosphate; Hydrogen Ion; Isopentadecanoyl-CoA; Isotetracosanoyl-CoA; LPA(i-24:0/0:0); Lauroyl-CoA; NAD; NADH; PA(i-24:0/12:0); Phosphate; TG(i-24:0/12:0/i-15:0); Water

## Description
A triglyceride (TG, triacylglycerol, TAG, or triacylglyceride) is an ester derived from glycerol and three fatty acids. Triglycerides are the main constituents of body fat in humans and other animals, as well as vegetable fat. They are also present in the blood to enable the bidirectional transference of adipose fat and blood glucose from the liver, and are a major component of human skin oils (Wikipedia). De novo biosynthesis of triglycerides is also known as the phosphatidic acid pathway, and it is mainly associated with the liver and adipose tissue. All membrane-localized enzymes are coloured dark green in the image. First, dihydroxyacetone phosphate (or glycerone phosphate) from glycolysis is used by the cytosolic enzyme glycerol-3-phosphate dehydrogenase [NAD(+)] to synthesize sn-glycerol 3-phosphate. Second, the mitochondrial outer membrane enzyme glycerol-3-phosphate acyltransferase esterifies an acyl-group to the sn-1 position of sn-glycerol 3-phosphate to form 1-acyl-sn-glycerol 3-phosphate (lysophosphatidic acid or LPA). The next three steps are localized to the endoplasmic reticulum membrane. The enzyme 1-acyl-sn-glycerol-3-phosphate acyltransferase converts LPA into phosphatidic acid (1,2-diacyl-sn-glycerol 3-phosphate) by esterifying an acyl-group to the sn-2 position of the glycerol backbone. Next, magnesium-dependent phosphatidate phosphatase catalyzes the conversion of phosphatidic acid into diacylglycerol. Last, the enzyme diacylglycerol O-acyltransferase synthesizes triacylglycerol from diacylglycerol and a fatty acyl-CoA.

## References
PMID 8944226, PMID 16305752, PMID 11860120, PMID 19393038, PMID 11827942, PMID 12077321